One subsystem of sma_target_model_sco_complete (kaist-sbml/gem), a genome-scale metabolic model of an organism or community that the file does not name: 3 reactions and 1 gene.

- all-trans-Phytoene + Diphosphate <-> Prephytoene in the cytoplasm. prephytoene diphosphate:geranylgeranyl-diphosphate geranylgeranyltransferase, encoded by SAP1_RS05640.
- Diphosphate + Prephytoene <-> 2 Geranylgeranyl diphosphate in the cytoplasm. geranylgeranyl-diphosphate:geranylgeranyl-diphosphate geranylgeranyltransferase, encoded by SAP1_RS05640.
- 15-cis-Phytoene + Diphosphate <-> Prephytoene in the cytoplasm. prephytoene diphosphate:geranylgeranyl-diphosphate geranylgeranyltransferase, encoded by SAP1_RS05640.

Subsystem: Carotenoid biosynthesis